Cardiolipin Biosynthesis CL(10:0/i-12:0/i-13:0/15:0) (SMP0180454)

Organism: Homo sapiens
Category: Metabolic

Reactions among these elements
1. Dihydroxyacetone phosphate + NADH => Glycerol 3-phosphate + NAD; enzyme: Glycerol-3-phosphate dehydrogenase [NAD(+)], cytoplasmic (GPD1)
2. Decanoyl-CoA + Glycerol 3-phosphate => Coenzyme A + LysoPA(10:0/0:0); enzyme: Glycerol-3-phosphate acyltransferase (GPAM), glycerol-3-phosphate acyltransferase
3. LysoPA(10:0/0:0) + Isododecanoyl-CoA => Coenzyme A + PA(10:0/i-12:0); enzyme: 1-Acyl-sn-glycerol-3-phosphate acyltransferase epsilon

Proteins
Glycerol-3-phosphate dehydrogenase [NAD(+)], cytoplasmic (GPD1, P21695); 1-Acyl-sn-glycerol-3-phosphate acyltransferase epsilon (AGPAT5, Q9NUQ2); Phosphatidate cytidylyltransferase 2 (CDS2, O95674); CDP-diacylglycerol--glycerol-3-phosphate 3-phosphatidyltransferase, mitochondrial (PGS1, Q32NB8); Phosphatidylglycerophosphatase and protein-tyrosine phosphatase 1 (PTPMT1, Q8WUK0); Cardiolipin synthase (CRLS1, Q9UJA2); Glycerol-3-phosphate acyltransferase

Genes in the diagram
GPAM

Metabolites
Coenzyme A; Cytidine monophosphate; Cytidine triphosphate; Decanoyl-CoA; Dihydroxyacetone phosphate; Glycerol 3-phosphate; Hydrogen Ion; Isododecanoyl-CoA; LysoPA(10:0/0:0); NAD; NADH; PA(10:0/i-12:0); PG(16:0/16:0); Phosphate; Pyrophosphate; Water

Summary
Cardiolipin (CL) is an important component of the inner mitochondrial membrane where it constitutes about 20% of the total lipid composition. It is essential for the optimal function of numerous enzymes that are involved in mitochondrial energy metabolism (Wikipedia). Cardiolipin biosynthesis occurs mainly in the mitochondria, but there also exists an alternative synthesis route for CDP-diacylglycerol that takes place in the endoplasmic reticulum. This second route may supplement this pathway. All membrane-localized enzymes are coloured dark green in the image. First, dihydroxyacetone phosphate (or glycerone phosphate) from glycolysis is used by the cytosolic enzyme glycerol-3-phosphate dehydrogenase [NAD(+)] to synthesize sn-glycerol 3-phosphate. Second, the mitochondrial outer membrane enzyme glycerol-3-phosphate acyltransferase esterifies an acyl-group to the sn-1 position of sn-glycerol 3-phosphate to form 1-acyl-sn-glycerol 3-phosphate (lysophosphatidic acid or LPA). Third, the enzyme 1-acyl-sn-glycerol-3-phosphate acyltransferase converts LPA into phosphatidic acid (PA or 1,2-diacyl-sn-glycerol 3-phosphate) by esterifying an acyl-group to the sn-2 position of the glycerol backbone. PA is then transferred to the inner mitochondrial membrane to continue cardiolipin synthesis. Fourth, magnesium-dependent phosphatidate cytidylyltransferase catalyzes the conversion of PA into CDP-diacylglycerol. Fifth, CDP-diacylglycerol--glycerol-3-phosphate 3-phosphatidyltransferase synthesizes phosphatidylglycerophosphate (PGP). Sixth, phosphatidylglycerophosphatase and protein-tyrosine phosphatase dephosphorylates PGP to form phosphatidylglycerol (PG). Last, cardiolipin synthase catalyzes the synthesis of cardiolipin by transferring a phosphatidyl group from a second CDP-diacylglycerol to PG. It requires a divalent metal cation cofactor.

References
PMID 16678169, PMID 21173190, PMID 22409430, PMID 18238778, PMID 16460752, PMID 24549054, PMID 7772607, PMID 14702039, PMID 17974005